One subsystem of model_Enovogranatense_root (Grupo-de-Diseno-de-Productos-y-Procesos/GEMs-E.-novogranatense), a genome-scale metabolic model of an organism or community that the file does not name: 12 reactions and 7 genes.
The model file names no subsystems; reactions are grouped by the subsystem or pathway that their identifiers have in BiGG, VMH, KEGG or MetaCyc, so a group may be only a fragment of its pathway.

1. (3R)-3-hydroxypalmitoyl-[acyl-carrier protein] hydro-lyase (hexadec-2-enoyl-[acyl-carrier protein]-forming), EC 4.2.1.61
   O-(S-3R-hydroxyhexadecanoylpantetheine-4'-phosphoryl)-L-serine residue <-> H2O + H+ + (2E)-Hexadecenoyl-[acp]  (d0)

2. enoyl-[acyl-carrier-protein] reductase (NADH) (n-C16:0), EC 1.3.1.9
   NADH + H+ + (2E)-Hexadecenoyl-[acp] <-> NAD + Palmitoyl-ACP  (d0)
   Genes: KAJ8759979.1

3. fatty-acyl-ACP hydrolase, EC 3.1.2.14
   H2O + Palmitoyl-ACP <-> Palmitate + ACP  (d0)
   Genes: KAJ8749369.1 or KAJ8899331.1

4. 3-oxo-palmitoyl-[acyl-carrier protein] synthase, EC 2.3.1.41
   Malonyl-acyl-carrierprotein- + Myristoyl-ACP <-> CO2 + 3-oxohexadecanoyl-acp + ACP  (d0)
   Genes: KAJ8761360.1

5. 3-oxo-palmitoyl-[acyl-carrier protein] reductase, EC 1.1.1.100
   NADP + O-(S-3R-hydroxyhexadecanoylpantetheine-4'-phosphoryl)-L-serine residue <-> NADPH + H+ + 3-oxohexadecanoyl-acp  (d0)
   Genes: KAJ8763150.1 or KAJ8763222.1 or KAJ8773654.1

6. 3-oxo-stearoyl-[acyl-carrier protein] synthase, EC 2.3.1.41
   2 H+ + Malonyl-CoA + Palmitoyl-ACP <-> CoA + CO2 + 3-Oxostearoyl-[acp]  (d0)
   Genes: KAJ8761360.1

7. (3R)-3-hydroxydecanoyl-[acyl-carrier protein] hydro-lyase, EC 4.2.1.60
   (R)-3-Hydroxydecanoyl-[acyl-carrier protein] <-> H2O + O-(S-2E-decenoylpantetheine-4'-phosphoryl)-L-serine residue  (d0)

8. trans-delta2-decenoyl-[acp]-reductase, EC 1.3.1.9
   NAD + Decanoyl-ACP <-> NADH + H+ + O-(S-2E-decenoylpantetheine-4'-phosphoryl)-L-serine residue  (d0)
   Genes: KAJ8759979.1

9. acetoacetyl-[acyl-carrier protein] reductase, EC 1.1.1.100
   NADPH + H+ + Acetoacetyl-ACP <-> NADP + Beta-3-hydroxybutyryl-ACPs  (d0)
   Genes: KAJ8763150.1 or KAJ8763222.1 or KAJ8773654.1

10. 3-oxo-octanoyl-[acyl-carrier protein] reductase, EC 1.1.1.100
   NADP + 3-Hydroxy-octanoyl-ACPs <-> NADPH + H+ + 3-oxooctanoyl-acp  (d0)
   Genes: KAJ8763150.1 or KAJ8763222.1 or KAJ8773654.1

11. crotonyl-[acp] reductase, EC 1.3.1.9
   NADH + H+ + Crotonyl-ACPs <-> NAD + Butyryl-ACP  (d0)
   Genes: KAJ8759979.1

12. enoyl-[acyl-carrier-protein] reductase (NADH) (n-C14:0), EC 1.3.1.9
   NAD + Myristoyl-ACP <-> NADH + 2 H+ + (2E)-Tetradecenoyl-[acp]  (d0)
   Genes: KAJ8759979.1

Genes: KAJ8759979.1, KAJ8749369.1, KAJ8899331.1, KAJ8763150.1, KAJ8763222.1, KAJ8773654.1, KAJ8761360.1

Subsystem: superpathway of fatty acid biosynthesis II (plant)